One subsystem of AGORA2 Pseudomonas aeruginosa 9BR, a genome-scale metabolic model of Pseudomonas aeruginosa 9BR, version 2.01: 18 reactions and 53 genes.
Reactions are grouped by the subsystem they have in other AGORA2 strains.

1. N,N-Dimethylformamide amidohydrolase
   DMF|N,N-Dimethylmethanamide|N,N-Dimethylformamide + Water ⇌ Dimethylamine + Formate  (cytoplasm)
   Genes: GW5_RS0102285

2. Formate Dehydrogenase, EC 1.2.1.2
   Formate + Nicotinamide adenine dinucleotide → Carbon dioxide + Nicotinamide adenine dinucleotide - reduced  (cytoplasm)
   Genes: GW5_RS0128060 or GW5_RS0128075 or GW5_RS0128070 or GW5_RS0128065 or GW5_RS0130020 or GW5_RS0130015

3. formamidase, EC 3.5.1.49
   Formamide + Water → Formate + Ammonium  (cytoplasm)

4. Glycoaldehyde:CO2 ligase, EC 4.1.1.40
   Carbon dioxide + glycolaldehyde → proton + 3-hydroxypyruvate  (cytoplasm)
   Genes: GW5_RS0125720 or GW5_RS0101185 or WP_003084072.1

5. hydroxypyruvate isomerase, EC 5.3.1.22
   3-hydroxypyruvate ⇌ 2-Hydroxy-3-oxopropanoate  (cytoplasm)
   Genes: GW5_RS0108320 or WP_003087181.1 or GW5_RS0102820

6. tartronate semialdehyde reductase irreversible
   2-Hydroxy-3-oxopropanoate + proton + Nicotinamide adenine dinucleotide - reduced → D-glycerate + Nicotinamide adenine dinucleotide  (cytoplasm)
   Genes: GW5_RS0119290 or GW5_RS0108315 or GW5_RS0108705 or WP_003087180.1 or GW5_RS0119290 or GW5_RS0108315 or GW5_RS0108705 or WP_003087180.1

7. Glycerate Kinase, EC 2.7.1.165, 2.7.1.31
   ATP + D-glycerate → D-Glycerate 2-phosphate + ADP + proton  (cytoplasm)
   Genes: GW5_RS0131750

8. tartronate semialdehyde reductase, NADP, EC 1.1.1.60
   2-Hydroxy-3-oxopropanoate + proton + Nicotinamide adenine dinucleotide phosphate - reduced ⇌ D-glycerate + Nicotinamide adenine dinucleotide phosphate  (cytoplasm)
   Genes: GW5_RS0108705 or WP_003087180.1 or GW5_RS0119290 or GW5_RS0108315 or GW5_RS0108705 or WP_003087180.1 or GW5_RS0119290 or GW5_RS0108315

9. Glyoxylate synthase, reversible, EC 2.3.3.9
   Coenzyme A + proton + L-malate ⇌ Acetyl-CoA + glyoxylate + Water  (cytoplasm)
   Genes: 1051005.3.504_45.peg

10. glyoxalate carboligase, EC 4.1.1.47
   2 glyoxylate + proton → 2-Hydroxy-3-oxopropanoate + Carbon dioxide  (cytoplasm)
   Genes: WP_003087182.1 or GW5_RS0108325

11. Glyoxylate Oxidase
   glyoxylate + Water + Nicotinamide adenine dinucleotide → 2 proton + Nicotinamide adenine dinucleotide - reduced + oxalate(2-)  (cytoplasm)
   Genes: GW5_RS0107910 or GW5_RS0130690 or GW5_RS0124175 or WP_003160203.1 or WP_003118247.1 or GW5_RS0101120 or WP_003112672.1 or WP_003101377.1 or GW5_RS0101885 or WP_003086325.1 or WP_003098285.1 or GW5_RS0123330 or GW5_RS0110850 or WP_019726221.1 or WP_003123478.1 or WP_019726029.1 or WP_003113043.1 or WP_003117412.1 or WP_003107137.1 or WP_003083788.1 or WP_003120440.1

12. Glycolate dehydrogenase (NAD), EC 1.1.1.26
   glyoxylate + proton + Nicotinamide adenine dinucleotide - reduced → glycolate + Nicotinamide adenine dinucleotide  (cytoplasm)
   Genes: (GW5_RS0122435 and GW5_RS0122435) or GW5_RS0122435 or WP_016264172.1 or GW5_RS0127060

13. Glycolate oxidase, EC 1.1.3.15
   glycolate + O2 → glyoxylate + Hydrogen peroxide  (cytoplasm)
   Genes: WP_003114372.1 or (GW5_RS0130905 and unknown gene)

14. Glycolate Dehydrogenase (NADP), EC 1.1.1.79
   glyoxylate + proton + Nicotinamide adenine dinucleotide phosphate - reduced → glycolate + Nicotinamide adenine dinucleotide phosphate  (cytoplasm)
   Genes: GW5_RS0122435 and GW5_RS0122435

15. Glycolate oxidase, EC 1.1.3.15
   glycolate + Ubiquinone-8 → glyoxylate + Ubiquinol-8  (cytoplasm)
   Genes: GW5_RS0130895 and GW5_RS0130905 and GW5_RS0130900

16. Glycolate oxidase, EC 1.1.3.15
   glycolate + Menaquinone 8 → glyoxylate + Menaquinol 8  (cytoplasm)
   Genes: GW5_RS0130905 and GW5_RS0130900 and GW5_RS0130895

17. Glycolate oxidase, EC 1.1.3.15
   2-Demethylmenaquinone 8 + glycolate → 2-Demethylmenaquinol 8 + glyoxylate  (cytoplasm)
   Genes: GW5_RS0130905 and GW5_RS0130900 and GW5_RS0130895

18. Phosphoglycolate Phosphatase, EC 3.1.3.18
   2-phosphonatoglycolate(3-) + Water → glycolate + hydrogenphosphate  (cytoplasm)
   Genes: GW5_RS0100375 or WP_015649180.1 or GW5_RS0103360 or WP_003113205.1

Subsystem: Glyoxylate and dicarboxylate metabolism